One subsystem of Model Exported from COBRA Toolbox (emilpaulitz/PCM), a genome-scale metabolic model of an organism or community that the file does not name: 60 reactions and 27 genes.

reaction | equation | compartment | EC | gene rule | PMID
coproporphyrinogen III oxidase d0 | O2, oxygen + 2 H+, proton + Coproporphyrinogen_III + 0.639149 prot_G00382 -> 2 H2O, water + Protoporphyrinogen_IX + 2 CO2, carbon dioxide | chloroplast | 1.3.3.3 | ATBay_0_1G12410 | -
Mg-protoporphyrin IX magnesio-lyase d0 | H2O, water + Adenosine 5-triphosphate + Magnesium_cation + Protoporphyrin + 643.889 prot_G00405 + 357.426 prot_G01124 + 1190.72 prot_G01340 -> Adenosine 5-diphosphate + Orthophosphate + 3 H+, proton + Magnesium_protoporphyrin | chloroplast | 6.6.1.1 | ATBay_0_1G17430 and ATBay_0_4G25740 and ATBay_0_5G21410 | -
Mg-protoporphyrin_IX_magnesio-lyase_d0 (reversible) | Adenosine 5-diphosphate + Orthophosphate + 3 H+, proton + Magnesium_protoporphyrin + 643.889 prot_G00405 + 357.426 prot_G01124 + 1190.72 prot_G01340 -> H2O, water + Adenosine 5-triphosphate + Magnesium_cation + Protoporphyrin | chloroplast | 6.6.1.1 | ATBay_0_1G17430 and ATBay_0_4G25740 and ATBay_0_5G21410 | -
Mg-protoporphyrin IX magnesio-lyase d0 | H2O, water + Adenosine 5-triphosphate + Magnesium_cation + Protoporphyrin + 64.3889 prot_G00405 + 119.072 prot_G01340 + 35.6833 prot_G01341 -> Adenosine 5-diphosphate + Orthophosphate + 3 H+, proton + Magnesium_protoporphyrin | chloroplast | 6.6.1.1 | ATBay_0_1G17430 and ATBay_0_5G21410 and ATBay_0_5G44980 | -
Mg-protoporphyrin_IX_magnesio-lyase_d0 (reversible) | Adenosine 5-diphosphate + Orthophosphate + 3 H+, proton + Magnesium_protoporphyrin + 643.889 prot_G00405 + 1190.72 prot_G01340 + 356.833 prot_G01341 -> H2O, water + Adenosine 5-triphosphate + Magnesium_cation + Protoporphyrin | chloroplast | 6.6.1.1 | ATBay_0_1G17430 and ATBay_0_5G21410 and ATBay_0_5G44980 | -
Fe(II):oxygen oxidoreductase; (reversible) | 2 H2O, water + 4 Fe3+ + 0.364046 prot_Q9S756 -> O2, oxygen + 4 H+, proton + 4 Fe2+ | chloroplast | 1.16.3.1 | At2g40300 | -
magnesium-protoporphyrin IX monomethyl ester (oxidative) cyclase | Nicotinamide adenine dinucleotide phosphate - reduced + O2, oxygen + H+, proton + Magnesium protoporphyrin monomethyl ester + 1.24699 prot_G00754 -> H2O, water + Nicotinamide adenine dinucleotide phosphate + 13(1)-Hydroxy-magnesium-protoporphyrin IX 13-monomethyl ester | chloroplast | 1.14.13.81 | ATBay_0_3G52640 | -
Fe(II):oxygen oxidoreductase; (reversible) | 2 H2O, water + 4 Fe3+ + 0.355882 prot_Q9SRL5 -> O2, oxygen + 4 H+, proton + 4 Fe2+ | chloroplast | 1.16.3.1 | At3g11050 | -
magnesium-protoporphyrin IX monomethyl ester (oxidative) cyclase | Nicotinamide adenine dinucleotide phosphate - reduced + O2, oxygen + H+, proton + 13(1)-Hydroxy-magnesium-protoporphyrin IX 13-monomethyl ester + 1.24699 prot_G00754 -> 2 H2O, water + Nicotinamide adenine dinucleotide phosphate + 13(1)-Oxo-magnesium-protoporphyrin IX 13-monomethyl ester | chloroplast | 1.14.13.81 | ATBay_0_3G52640 | -
Fe(II):oxygen oxidoreductase; (reversible) | 2 H2O, water + 4 Fe3+ + 0.361638 prot_Q9LYN2 -> O2, oxygen + 4 H+, proton + 4 Fe2+ | chloroplast | 1.16.3.1 | At3g56090 | -
magnesium-protoporphyrin IX monomethyl ester (oxidative) cyclase | Nicotinamide adenine dinucleotide phosphate - reduced + O2, oxygen + 13(1)-Oxo-magnesium-protoporphyrin IX 13-monomethyl ester + 1.24699 prot_G00754 -> 2 H2O, water + Nicotinamide adenine dinucleotide phosphate + Divinylprotochlorophyllide | chloroplast | 1.14.13.81 | ATBay_0_3G52640 | -
Fe(II):oxygen oxidoreductase; (reversible) | 2 H2O, water + 4 Fe3+ + 0.353373 prot_Q39101 -> O2, oxygen + 4 H+, proton + 4 Fe2+ | chloroplast | 1.16.3.1 | At5g01600 | -
Fe(II):oxygen oxidoreductase; | O2, oxygen + 4 H+, proton + 4 Fe2+ + 2.0623 prot_Q9S756 -> 2 H2O, water + 4 Fe3+ | chloroplast | 1.16.3.1 | At2g40300 | -
uroporphyrinogen I synthetase d0 | H2O, water + 4 Porphobilinogen + 37.9278 prot_G01530 -> Hydroxymethylbilane + 4 Ammonia | chloroplast | 2.5.1.61 | ATBay_0_5G16930 | -
URO-synthase_d0 | Hydroxymethylbilane + 0.00887047 prot_G00588 -> H2O, water + Uroporphyrinogen_III | chloroplast | 4.2.1.75 | ATBay_0_2G26050 | -
URO-synthase_d0 (reversible) | H2O, water + Uroporphyrinogen_III + 0.00887047 prot_G00588 -> Hydroxymethylbilane | chloroplast | 4.2.1.75 | ATBay_0_2G26050 | -
uroporphyrinogen III decarboxylase d0 | 4 H+, proton + Uroporphyrinogen_III + 31.8638 prot_G00618 -> Coproporphyrinogen_III + 4 CO2, carbon dioxide | chloroplast | 4.1.1.37 | ATBay_0_2G39780 | -
uroporphyrinogen III decarboxylase d0 | 4 H+, proton + Uroporphyrinogen_III + 33.8906 prot_G00846 -> Coproporphyrinogen_III + 4 CO2, carbon dioxide | chloroplast | 4.1.1.37 | ATBay_0_3G24070 | -
Fe(II):oxygen oxidoreductase; | O2, oxygen + 4 H+, proton + 4 Fe2+ + 2.01606 prot_Q9SRL5 -> 2 H2O, water + 4 Fe3+ | chloroplast | 1.16.3.1 | At3g11050 | -
Fe(II):oxygen oxidoreductase; | O2, oxygen + 4 H+, proton + 4 Fe2+ + 2.04866 prot_Q9LYN2 -> 2 H2O, water + 4 Fe3+ | chloroplast | 1.16.3.1 | At3g56090 | -
Fe(II):oxygen oxidoreductase; | O2, oxygen + 4 H+, proton + 4 Fe2+ + 2.00185 prot_Q39101 -> 2 H2O, water + 4 Fe3+ | chloroplast | 1.16.3.1 | At5g01600 | -
protoporphyrinogen-IX:oxygen oxidoreductase | 3 O2, oxygen + Protoporphyrinogen_IX + 2.22153 prot_G01021 -> 3 Hydrogen peroxide + Protoporphyrin | chloroplast | 1.3.3.4 | ATBay_0_4G11810 | -
protoheme ferro-lyase (protoporphyrin-forming) | Protoporphyrin + Fe2+ + 183.091 prot_O04921 -> Heme + 2 H+, proton | chloroplast | 4.98.1.1 | At2g30390 | -
protoheme ferro-lyase (protoporphyrin-forming) (reversible) | Heme + 2 H+, proton + 0.0271164 prot_O04921 -> Protoporphyrin + Fe2+ | chloroplast | 4.98.1.1 | At2g30390 | -
protoheme ferro-lyase (protoporphyrin-forming) | Protoporphyrin + Fe2+ + 40.071 prot_P42043 -> Heme + 2 H+, proton | chloroplast | 4.98.1.1 | At5g26030 | -
protoheme ferro-lyase (protoporphyrin-forming) (reversible) | Heme + 2 H+, proton + 0.02492 prot_P42043 -> Protoporphyrin + Fe2+ | chloroplast | 4.98.1.1 | At5g26030 | -
chlorophyllide_b_reductase_d0 (reversible) | Nicotinamide adenine dinucleotide - reduced + H+, proton + Chlorophyllide_b + 0.00325357 prot_G01414 -> 7(1)-Hydroxychlorophyllide_a + Nicotinamide adenine dinucleotide | chloroplast | 1.1.1.294 | ATBay_0_5G13720 | -
chlorophyllide b reductase d0 | 7(1)-Hydroxychlorophyllide_a + Nicotinamide adenine dinucleotide + 20.5354 prot_G01414 -> Nicotinamide adenine dinucleotide - reduced + H+, proton + Chlorophyllide_b | chloroplast | 1.1.1.294 | ATBay_0_5G13720 | -
chlorophyllide_b_reductase_d0 (reversible) | Nicotinamide adenine dinucleotide phosphate - reduced + H+, proton + Chlorophyllide_b + 17.682 prot_G01414 -> Nicotinamide adenine dinucleotide phosphate + 7(1)-Hydroxychlorophyllide_a | chloroplast | 1.1.1.294 | ATBay_0_5G13720 | -
chlorophyllide b reductase d0 | Nicotinamide adenine dinucleotide phosphate + 7(1)-Hydroxychlorophyllide_a + 11.3678 prot_G01414 -> Nicotinamide adenine dinucleotide phosphate - reduced + H+, proton + Chlorophyllide_b | chloroplast | 1.1.1.294 | ATBay_0_5G13720 | -
chlorophyll synthase | H+, proton + Chlorophyllide a + [PR010401] Phytyl_diphosphate + 0.00489836 prot_G00829 -> Diphosphate, Pyrophosphate + [PR010401] Chlorophyll_a | chloroplast | 2.5.1.62 | ATBay_0_3G47670 | -
chlorophyll synthase (reversible) | Diphosphate, Pyrophosphate + [PR010401] Chlorophyll_a + 0.00489836 prot_G00829 -> H+, proton + Chlorophyllide a + [PR010401] Phytyl_diphosphate | chloroplast | 2.5.1.62 | ATBay_0_3G47670 | -
chlorophyll synthase | 2 H+, proton + [PR010401] Phytyl_diphosphate + Chlorophyllide_b + 0.00489836 prot_G00829 -> Diphosphate, Pyrophosphate + [PR010401] Chlorophyll_b | chloroplast | 2.5.1.62 | ATBay_0_3G47670 | -
chlorophyll synthase (reversible) | Diphosphate, Pyrophosphate + [PR010401] Chlorophyll_b + 0.00489836 prot_G00829 -> 2 H+, proton + [PR010401] Phytyl_diphosphate + Chlorophyllide_b | chloroplast | 2.5.1.62 | ATBay_0_3G47670 | -
Chlorophyllide-a:NADP+ 7,8-oxidoreductase (reversible) | Nicotinamide adenine dinucleotide phosphate - reduced + H+, proton + Protochlorophyllide + 60.7879 prot_G01173 -> Nicotinamide adenine dinucleotide phosphate + Chlorophyllide a | chloroplast | 1.3.1.33 | ATBay_0_4G34460 | -
Chlorophyllide-a:NADP+ 7,8-oxidoreductase | Nicotinamide adenine dinucleotide phosphate + Chlorophyllide a + 172.931 prot_G01173 -> Nicotinamide adenine dinucleotide phosphate - reduced + H+, proton + Protochlorophyllide | chloroplast | 1.3.1.33 | ATBay_0_4G34460 | -
Chlorophyllide-a:NADP+ 7,8-oxidoreductase (reversible) | Nicotinamide adenine dinucleotide phosphate - reduced + H+, proton + Protochlorophyllide + 61.5135 prot_G01242 -> Nicotinamide adenine dinucleotide phosphate + Chlorophyllide a | chloroplast | 1.3.1.33 | ATBay_0_5G52860 | -
Chlorophyllide-a:NADP+ 7,8-oxidoreductase | Nicotinamide adenine dinucleotide phosphate + Chlorophyllide a + 174.995 prot_G01242 -> Nicotinamide adenine dinucleotide phosphate - reduced + H+, proton + Protochlorophyllide | chloroplast | 1.3.1.33 | ATBay_0_5G52860 | -
L-glutamate-semialdehyde: NADP+ oxidoreductase(L-glutamyl-tRNA(Glu)-forming) | Nicotinamide adenine dinucleotide phosphate - reduced + H+, proton + L-Glutamyl-tRNA(Glu) + 0.447825 prot_standard -> Nicotinamide adenine dinucleotide phosphate + S-4-Amino-5-oxopentanoate + tRNA(Glu) | chloroplast | 1.2.1.70 | - | -
(S)-4-Amino-5-oxopentanoate 4,5-aminomutase | S-4-Amino-5-oxopentanoate + 12.236 prot_G00771 -> 5-Aminolevulinate | chloroplast | 5.4.3.8 | ATBay_0_3G44710 | -
porphobilinogen synthase | 2 5-Aminolevulinate + 0.67186 prot_G00263 -> 2 H2O, water + H+, proton + Porphobilinogen | chloroplast | 4.2.1.24 | ATBay_0_1G62630 | -
chlorophyllide-a:NADP+ oxidoreductase (reversible) | Nicotinamide adenine dinucleotide phosphate + H+, proton + Chlorophyllide a + 3.01567 prot_G01516 -> Nicotinamide adenine dinucleotide phosphate - reduced + Divinyl chlorophyllide a | chloroplast | 1.3.1.75 | ATBay_0_5G26230 | -
chlorophyllide-a:NADP+ oxidoreductase | Nicotinamide adenine dinucleotide phosphate - reduced + Divinyl chlorophyllide a + 1.98727 prot_G01516 -> Nicotinamide adenine dinucleotide phosphate + H+, proton + Chlorophyllide a | chloroplast | 1.3.1.75 | ATBay_0_5G26230 | -
chlorophyllide-a:NADP+ 7,8-oxidoreductase (reversible) | Nicotinamide adenine dinucleotide phosphate - reduced + 3 H+, proton + Divinylprotochlorophyllide + 172.931 prot_G01173 -> Nicotinamide adenine dinucleotide phosphate + Divinyl chlorophyllide a | chloroplast | 1.3.1.33 | ATBay_0_4G34460 | -
chlorophyllide-a:NADP+ 7,8-oxidoreductase | Nicotinamide adenine dinucleotide phosphate + Divinyl chlorophyllide a + 172.931 prot_G01173 -> Nicotinamide adenine dinucleotide phosphate - reduced + 3 H+, proton + Divinylprotochlorophyllide | chloroplast | 1.3.1.33 | ATBay_0_4G34460 | -
chlorophyllide-a:NADP+ 7,8-oxidoreductase (reversible) | Nicotinamide adenine dinucleotide phosphate - reduced + 3 H+, proton + Divinylprotochlorophyllide + 174.995 prot_G01242 -> Nicotinamide adenine dinucleotide phosphate + Divinyl chlorophyllide a | chloroplast | 1.3.1.33 | ATBay_0_5G52860 | -
chlorophyllide-a:NADP+ 7,8-oxidoreductase | Nicotinamide adenine dinucleotide phosphate + Divinyl chlorophyllide a + 174.995 prot_G01242 -> Nicotinamide adenine dinucleotide phosphate - reduced + 3 H+, proton + Divinylprotochlorophyllide | chloroplast | 1.3.1.33 | ATBay_0_5G52860 | -
chlorophyllide-a:NADP+ oxidoreductase | Nicotinamide adenine dinucleotide phosphate - reduced + H+, proton + Divinylprotochlorophyllide + 1.98727 prot_G01516 -> Nicotinamide adenine dinucleotide phosphate + Protochlorophyllide | chloroplast | 1.3.1.75 | ATBay_0_5G26230 | -
chlorophyllide-a,NADPH:oxygen 7(1)-oxidoreductase (hydroxylating) | Nicotinamide adenine dinucleotide phosphate - reduced + O2, oxygen + H+, proton + Chlorophyllide a + 1.13644 prot_G00311 -> H2O, water + Nicotinamide adenine dinucleotide phosphate + 7(1)-Hydroxychlorophyllide_a | chloroplast | 1.14.13.122 | ATBay_0_1G42810 | -
7(1)-hydroxychlorophyllide-a,NADPH:oxygen 7(1)-oxidoreductase | Nicotinamide adenine dinucleotide phosphate - reduced + O2, oxygen + H+, proton + 7(1)-Hydroxychlorophyllide_a + 1.13644 prot_G00311 -> 2 H2O, water + Nicotinamide adenine dinucleotide phosphate + Chlorophyllide_b | chloroplast | 1.14.13.122 | ATBay_0_1G42810 | -
chlorophyllide-a oxygenase | 2 Nicotinamide adenine dinucleotide phosphate - reduced + 2 O2, oxygen + 2 H+, proton + Chlorophyllide a + 1.13644 prot_G00311 -> 3 H2O, water + 2 Nicotinamide adenine dinucleotide phosphate + Chlorophyllide_b | chloroplast | 1.14.13.122 | ATBay_0_1G42810 | -
(S)-4-Amino-5-oxopentanoate 4,5-aminomutase | S-4-Amino-5-oxopentanoate + 12.217 prot_G01374 -> 5-Aminolevulinate | chloroplast | 5.4.3.8 | ATBay_0_5G62100 | -
L-glutamate-semialdehyde: NADP+ oxidoreductase(L-glutamyl-tRNA(Glu)-forming) (reversible) | Nicotinamide adenine dinucleotide phosphate + S-4-Amino-5-oxopentanoate + 0.447825 prot_standard + tRNA(Glu) -> Nicotinamide adenine dinucleotide phosphate - reduced + H+, proton + L-Glutamyl-tRNA(Glu) | chloroplast | 1.2.1.70 | - | -
glutamate-tRNA synthetase | Adenosine 5-triphosphate + Glutamate + 0.447825 prot_standard + tRNA(Glu) -> Adenosine 5-monophosphate + Diphosphate, Pyrophosphate + L-Glutamyl-tRNA(Glu) | chloroplast | 6.1.1.17 | - | -
chlorophyllide_b_reductase_d0 (reversible) | Nicotinamide adenine dinucleotide - reduced + [PR010401] Chlorophyll_b + 0.00325357 prot_G01414 -> 7(1)-Hydroxychlorophyll_a + Nicotinamide adenine dinucleotide | chloroplast | 1.1.1.294 | ATBay_0_5G13720 | -
chlorophyllide b reductase d0 | 7(1)-Hydroxychlorophyll_a + Nicotinamide adenine dinucleotide + 20.5354 prot_G01414 -> Nicotinamide adenine dinucleotide - reduced + [PR010401] Chlorophyll_b | chloroplast | 1.1.1.294 | ATBay_0_5G13720 | -
chlorophyllide_b_reductase_d0 (reversible) | Nicotinamide adenine dinucleotide phosphate - reduced + [PR010401] Chlorophyll_b + 17.682 prot_G01414 -> Nicotinamide adenine dinucleotide phosphate + 7(1)-Hydroxychlorophyll_a | chloroplast | 1.1.1.294 | ATBay_0_5G13720 | -
chlorophyllide b reductase d0 | Nicotinamide adenine dinucleotide phosphate + 7(1)-Hydroxychlorophyll_a + 11.3678 prot_G01414 -> Nicotinamide adenine dinucleotide phosphate - reduced + [PR010401] Chlorophyll_b | chloroplast | 1.1.1.294 | ATBay_0_5G13720 | -
S-adenosyl-L-methionine:magnesium-protoporphyrin-IX O-methyltransferase | Magnesium_protoporphyrin + S-Adenosylmethionine + 55.8611 prot_G01026 -> Magnesium protoporphyrin monomethyl ester + Adenosylhomocysteine | chloroplast | 2.1.1.11 | ATBay_0_4G32040 | -
S-adenosyl-L-methionine:magnesium-protoporphyrin-IX O-methyltransferase (reversible) | Magnesium protoporphyrin monomethyl ester + Adenosylhomocysteine + 55.8611 prot_G01026 -> Magnesium_protoporphyrin + S-Adenosylmethionine | chloroplast | 2.1.1.11 | ATBay_0_4G32040 | -

Subsystem: porphyrin and chlorophyll metabolism